Galactose metabolism in an organism or community that the file does not name
Subsystem of target_model_Cluster05_otherks_nrps_t1pks (kaist-sbml/gem), a genome-scale metabolic model of an organism or community that the file does not name. It holds 13 reactions and 6 genes.

reaction | equation | compartment | EC | gene rule | PMID
R04393: protein-N(pi)-phosphohistidine:lactose 6-phosphotransferase | Protein + Lactose ⇌ Protein + lactose 6-phosphate | cytoplasm | - | SAP1_RS20335 | -
R05570: protein-N(pi)-phosphohistidine:galactitol 1-phosphotransferase | Protein + galactitol ⇌ galactitol 1-phosphate + Protein | cytoplasm | - | SAP1_RS20335 | -
R08367: protein-N(pi)-phosphohistidine:D-galactosamine 6-phosphotransferase | Protein (C04261_c) + D-Galactosamine (C02262_c) ⇌ D-Galactosamine (C06377_c) + Protein (C00615_c) | cytoplasm | - | SAP1_RS20335 | -
R08366: protein-N(pi)-phosphohistidine:N-acetyl-D-galactosamine 6-phosphotransferase | N-acetyl-D-galactosamine + Protein ⇌ N-Acetyl-D-galactosamine + Protein | cytoplasm | - | SAP1_RS20335 | -
R05549: rxn03838 | H2O + D-Gal ⇌ D-Galactose + Melibiose | cytoplasm | - | SAP1_RS07870 or SAP1_RS08725 or SAP1_RS05935 or SAP1_RS37435 | -
R03634: a-galactosidase (stachyose) | Raffinose + D-Galactose ⇌ H2O + Stachyose | cytoplasm | - | SAP1_RS07870 or SAP1_RS08725 or SAP1_RS05935 or SAP1_RS37435 | -
R01678: Lactose galactohydrolase | H2O + Lactose ⇌ alpha-D-glucose + D-Galactose | cytoplasm | - | SAP1_RS05390 | -
R01104: Galactosylglycerol galactohydrolase | H2O + Galactosylglycerol ⇌ D-Galactose + Glycerol | cytoplasm | - | SAP1_RS07870 or SAP1_RS08725 or SAP1_RS05935 or SAP1_RS37435 | -
R01105: Galactan galactohydrolase | H2O ⇌ D-Galactose + Galactan | cytoplasm | - | SAP1_RS05390 | -
R01103: Raffinose galactohydrolase | H2O + Raffinose ⇌ D-Galactose + Sucrose | cytoplasm | - | SAP1_RS07870 or SAP1_RS08725 or SAP1_RS05935 or SAP1_RS37435 | -
R02926: Melibiitol galactohydrolase | H2O + Melibiitol ⇌ D-Sorbitol + D-Galactose | cytoplasm | - | SAP1_RS07870 or SAP1_RS08725 or SAP1_RS05935 or SAP1_RS37435 | -
R01194: 3-O-alpha-D-Galactosyl-1D-myo-inositol galactohydrolase; | 1-alpha-D-Galactosyl-myo-inositol + H2O ⇌ D-Galactose + myo-Inositol | cytoplasm | - | SAP1_RS07870 or SAP1_RS08725 or SAP1_RS05935 or SAP1_RS37435 | -
R01329: Epimelibiose galactohydrolase | H2O + Epimelibiose ⇌ D-Mannose + D-Galactose | cytoplasm | - | SAP1_RS07870 or SAP1_RS08725 or SAP1_RS05935 or SAP1_RS37435 | -